One subsystem of 817.86 (emmamglass/PATHGENN), a genome-scale metabolic model of Bacteroides fragilis: 3 reactions and 3 genes.
The model file names no subsystems; reactions are grouped by the subsystem or pathway that their identifiers have in BiGG, VMH, KEGG or MetaCyc, so a group may be only a fragment of its pathway.
The model names genes by KEGG entries, such as bfg:BF638R_0067. These are probably homologs, not this organism's own genes.

reaction | equation | compartment | EC | gene rule | PMID
Estrone 3-sulfate sulfohydrolase | Estrone 3-sulfate + H2O => Estrone + Sulfate + H+ | cytosol | 3.1.6.1, 3.1.6.2 | bfg:BF638R_0067 or phl:KKY_3091 | -
5alpha-pregnane-3,20-dione:NADP+ 5-oxidoreductase | 5alpha-Pregnane-3,20-dione + NADP <=> Progesterone + NADPH + H+ | cytosol | 1.3.1.22, 1.3.1.30 | bfr:BF3752 | -
5alpha-Dihydrodeoxycorticosterone:NADP+ 5-oxidoreductase | DOC + NADPH + H+ <=> Allopregnane-21-ol-3,20-dione + NADP | cytosol | 1.3.1.30 | bfr:BF3752 | -

Genes: bfg:BF638R_0067, phl:KKY_3091, bfr:BF3752

Subsystem: Steroid hormone biosynthesis